Model Exported from COBRA Toolbox (emilpaulitz/PCM): Plastoquinone biosynthesis
Organism: an organism or community that the file does not name
16 reactions and 10 genes.

reaction | equation | compartment | EC | gene rule | PMID
R00734_EXP_1: L-tyrosine:2-oxoglutarate aminotransferase | alpha-Ketoglutarate, 2-Oxoglutarate + H+, proton + L-Tyrosine + 0.00417876 prot_P0DI07 → Glutamate + 3-(4-Hydroxyphenyl)pyruvate | chloroplast | 2.6.1.1, 2.6.1.9 | At1g71920 | -
R00734_REV_EXP_1: L-tyrosine:2-oxoglutarate aminotransferase (reversible) | Glutamate + 3-(4-Hydroxyphenyl)pyruvate + 0.0225682 prot_P0DI07 → alpha-Ketoglutarate, 2-Oxoglutarate + H+, proton + L-Tyrosine | chloroplast | 2.6.1.1, 2.6.1.9 | At1g71920 | -
R00734_EXP_2: L-tyrosine:2-oxoglutarate aminotransferase | alpha-Ketoglutarate, 2-Oxoglutarate + H+, proton + L-Tyrosine + 0.00456989 prot_Q9SIE1 → Glutamate + 3-(4-Hydroxyphenyl)pyruvate | chloroplast | 2.6.1.1, 2.6.1.9 | At2g22250 | -
R00734_REV_EXP_2: L-tyrosine:2-oxoglutarate aminotransferase (reversible) | Glutamate + 3-(4-Hydroxyphenyl)pyruvate + 0.0246806 prot_Q9SIE1 → alpha-Ketoglutarate, 2-Oxoglutarate + H+, proton + L-Tyrosine | chloroplast | 2.6.1.1, 2.6.1.9 | At2g22250 | -
R00734_EXP_3: L-tyrosine:2-oxoglutarate aminotransferase | alpha-Ketoglutarate, 2-Oxoglutarate + H+, proton + L-Tyrosine + 0.00446514 prot_P46248 → Glutamate + 3-(4-Hydroxyphenyl)pyruvate | chloroplast | 2.6.1.1, 2.6.1.9 | At4g31990 | -
R00734_REV_EXP_3: L-tyrosine:2-oxoglutarate aminotransferase (reversible) | Glutamate + 3-(4-Hydroxyphenyl)pyruvate + 0.0241149 prot_P46248 → alpha-Ketoglutarate, 2-Oxoglutarate + H+, proton + L-Tyrosine | chloroplast | 2.6.1.1, 2.6.1.9 | At4g31990 | -
R00734_EXP_4: L-tyrosine:2-oxoglutarate aminotransferase | alpha-Ketoglutarate, 2-Oxoglutarate + H+, proton + L-Tyrosine + 0.00417876 prot_B9DHD3 → Glutamate + 3-(4-Hydroxyphenyl)pyruvate | chloroplast | 2.6.1.1, 2.6.1.9 | At5g10330 | -
R00734_REV_EXP_4: L-tyrosine:2-oxoglutarate aminotransferase (reversible) | Glutamate + 3-(4-Hydroxyphenyl)pyruvate + 0.0225682 prot_B9DHD3 → alpha-Ketoglutarate, 2-Oxoglutarate + H+, proton + L-Tyrosine | chloroplast | 2.6.1.1, 2.6.1.9 | At5g10330 | -
R00734_EXP_5: L-tyrosine:2-oxoglutarate aminotransferase | alpha-Ketoglutarate, 2-Oxoglutarate + H+, proton + L-Tyrosine + 0.00438656 prot_P46644 → Glutamate + 3-(4-Hydroxyphenyl)pyruvate | chloroplast | 2.6.1.1, 2.6.1.9 | At5g11520 | -
R00734_REV_EXP_5: L-tyrosine:2-oxoglutarate aminotransferase (reversible) | Glutamate + 3-(4-Hydroxyphenyl)pyruvate + 0.0236905 prot_P46644 → alpha-Ketoglutarate, 2-Oxoglutarate + H+, proton + L-Tyrosine | chloroplast | 2.6.1.1, 2.6.1.9 | At5g11520 | -
R08782_REV: all-trans-nonaprenyl-diphosphate:homogentisate nonaprenyltransferase (decarboxylating); 2.5.1.117 (reversible) | Diphosphate, Pyrophosphate + 3 H+, proton + 2-Methyl-6-solanyl-1,4-benzoquinol + CO2, carbon dioxide + 38.1419 prot_Q1ACB3 → Homogentisate + all-trans-Nonaprenyl diphosphate | chloroplast | 2.5.1.117 | At3g11945 | -
R08782: all-trans-nonaprenyl-diphosphate:homogentisate nonaprenyltransferase (decarboxylating); 2.5.1.117 | Homogentisate + all-trans-Nonaprenyl diphosphate + 2.91902 prot_Q1ACB3 → Diphosphate, Pyrophosphate + 3 H+, proton + 2-Methyl-6-solanyl-1,4-benzoquinol + CO2, carbon dioxide | chloroplast | 2.5.1.117 | At3g11945 | -
R09251_EXP_1: geranylgeranyl-diphosphate:isopentenyl-diphosphate transtransferase (adding 5 isopentenyl units; 2.5.1.85 | 3 H+, proton + 5 [PR0101] Isopentenyl_diphosphate + Geranylgeranyl_diphosphate + 0.430649 prot_Q76FS5 → 5 Diphosphate, Pyrophosphate + all-trans-Nonaprenyl diphosphate | chloroplast | 2.5.1.85 | At1g17050 | -
R09251_EXP_2: geranylgeranyl-diphosphate:isopentenyl-diphosphate transtransferase (adding 5 isopentenyl units; 2.5.1.85 | 3 H+, proton + 5 [PR0101] Isopentenyl_diphosphate + Geranylgeranyl_diphosphate + 0.4159 prot_Q8S948 → 5 Diphosphate, Pyrophosphate + all-trans-Nonaprenyl diphosphate | chloroplast | 2.5.1.85 | At1g78510 | -
R10709: S-adenosyl-L-methionine:2-methyl-6-solanyl-1,4-benzoquinol C3-methyltransferase | 2-Methyl-6-solanyl-1,4-benzoquinol + S-Adenosylmethionine + 0.150496 prot_Q9LY74 → H+, proton + Plastoquinol-9 + Adenosylhomocysteine | chloroplast | 2.1.1.295 | At3g63410 | -
R02521: 4-hydroxyphenylpyruvate:oxygen oxidoreductase (hydroxylating,decarboxylating); 1.13.11.27 | O2, oxygen + 3-(4-Hydroxyphenyl)pyruvate + 7.53333 prot_P93836 → Homogentisate + CO2, carbon dioxide | chloroplast | 1.13.11.27 | At1g06570 | -